# Terpenoid backbone biosynthesis - Halomonas sp. DN3
KEGG pathway hadn00900
Organism: Halomonas sp. DN3 (Prokaryotes > Bacteria > other Gammaproteobacteria > Halomonas)
Projected from a reference pathway through KEGG orthologs, so not all of it need apply to this organism.
Only part of this genome's gene assignments is listed here.
Class: Metabolism > Metabolism of terpenoids and polyketides

[C5 isoprenoid biosynthesis, non-mevalonate pathway (module M00096, partly present)]
Step 1: D-Glyceraldehyde 3-phosphate + Pyruvate <=> 1-Deoxy-D-xylulose 5-phosphate. Pyruvate + D-Glyceraldehyde 3-phosphate <=> 1-Deoxy-D-xylulose 5-phosphate + CO2 (R05636, EC 2.2.1.7). Catalysed by 1-deoxy-D-xylulose-5-phosphate synthase: dxs (NKF27_00435).
Step 2: 1-Deoxy-D-xylulose 5-phosphate => 2-C-Methyl-D-erythritol 4-phosphate. 2-C-Methyl-D-erythritol 4-phosphate + NADP+ <=> 1-Deoxy-D-xylulose 5-phosphate + NADPH + H+ (R05688, EC 1.1.1.267). Catalysed by 1-deoxy-D-xylulose-5-phosphate reductoisomerase: ispC (NKF27_17190).
Step 3: 2-C-Methyl-D-erythritol 4-phosphate => 4-(Cytidine 5'-diphospho)-2-C-methyl-D-erythritol. Reaction R05633.
Step 4: 4-(Cytidine 5'-diphospho)-2-C-methyl-D-erythritol => 2-Phospho-4-(cytidine 5'-diphospho)-2-C-methyl-D-erythritol. 4-(Cytidine 5'-diphospho)-2-C-methyl-D-erythritol + ATP <=> 2-Phospho-4-(cytidine 5'-diphospho)-2-C-methyl-D-erythritol + ADP (R05634, EC 2.7.1.148). Catalysed by 4-diphosphocytidyl-2-C-methyl-D-erythritol kinase: ispE (NKF27_12925).
Step 5: 2-Phospho-4-(cytidine 5'-diphospho)-2-C-methyl-D-erythritol => 2-C-Methyl-D-erythritol 2,4-cyclodiphosphate. 2-Phospho-4-(cytidine 5'-diphospho)-2-C-methyl-D-erythritol <=> 2-C-Methyl-D-erythritol 2,4-cyclodiphosphate + CMP (R05637, EC 4.6.1.12). Catalysed by 2-C-methyl-D-erythritol 2,4-cyclodiphosphate synthase: ispF (NKF27_04300).
Step 6: 2-C-Methyl-D-erythritol 2,4-cyclodiphosphate => 1-Hydroxy-2-methyl-2-butenyl 4-diphosphate. 2-C-Methyl-D-erythritol 2,4-cyclodiphosphate + 2 Reduced ferredoxin <=> 1-Hydroxy-2-methyl-2-butenyl 4-diphosphate + H2O + 2 Oxidized ferredoxin (R08689, EC 1.17.7.1). Catalysed by (E)-4-hydroxy-3-methylbut-2-enyl-diphosphate synthase: ispG (NKF27_02835). Alternatively: 1-Hydroxy-2-methyl-2-butenyl 4-diphosphate + H2O + Oxidized flavodoxin <=> 2-C-Methyl-D-erythritol 2,4-cyclodiphosphate + Reduced flavodoxin (R10859, EC 1.17.7.3). Catalysed by (E)-4-hydroxy-3-methylbut-2-enyl-diphosphate synthase: ispG.
Step 7: 1-Hydroxy-2-methyl-2-butenyl 4-diphosphate => Isopentenyl diphosphate. 1-Hydroxy-2-methyl-2-butenyl 4-diphosphate + 2 Reduced ferredoxin + 2 H+ <=> Isopentenyl diphosphate + 2 Oxidized ferredoxin + H2O (R05884, EC 1.17.7.4). Catalysed by 4-hydroxy-3-methylbut-2-en-1-yl diphosphate reductase: ispH (NKF27_17865).
Step 8: Isopentenyl diphosphate <=> Dimethylallyl diphosphate. Reaction R01123.

[C10-C20 isoprenoid biosynthesis, bacteria (module M00364, partly present)]
Step 1: Dimethylallyl diphosphate + Isopentenyl diphosphate => Geranyl diphosphate. Dimethylallyl diphosphate + Isopentenyl diphosphate <=> Diphosphate + Geranyl diphosphate (R01658, EC 2.5.1.1). Catalysed by geranylgeranyl diphosphate synthase, type II: ispA (NKF27_00430).
Step 2: Geranyl diphosphate + Isopentenyl diphosphate => trans,trans-Farnesyl diphosphate. Geranyl diphosphate + Isopentenyl diphosphate <=> Diphosphate + trans,trans-Farnesyl diphosphate (R02003, EC 2.5.1.10). Catalysed by geranylgeranyl diphosphate synthase, type II: ispA.
Step 3: trans,trans-Farnesyl diphosphate + Isopentenyl diphosphate => Geranylgeranyl diphosphate. trans,trans-Farnesyl diphosphate + Isopentenyl diphosphate <=> Diphosphate + Geranylgeranyl diphosphate (R02061, EC 2.5.1.29). Catalysed by geranylgeranyl diphosphate synthase, type II: ispA.

[Further reactions]
* 1-Hydroxy-2-methyl-2-butenyl 4-diphosphate => Dimethylallyl diphosphate. Dimethylallyl diphosphate + 2 Oxidized ferredoxin + H2O <=> 1-Hydroxy-2-methyl-2-butenyl 4-diphosphate + 2 Reduced ferredoxin + 2 H+ (R08210, EC 1.17.7.4). Catalysed by 4-hydroxy-3-methylbut-2-en-1-yl diphosphate reductase: ispH.
* trans,trans-Farnesyl diphosphate => di-trans,poly-cis-Undecaprenyl diphosphate. trans,trans-Farnesyl diphosphate + 8 Isopentenyl diphosphate <=> di-trans,poly-cis-Undecaprenyl diphosphate + 8 Diphosphate (R06447, EC 2.5.1.31). Catalysed by undecaprenyl diphosphate synthase: uppS (NKF27_17200).
* trans,trans-Farnesyl diphosphate => all-trans-Octaprenyl diphosphate. trans,trans-Farnesyl diphosphate + 5 Isopentenyl diphosphate <=> all-trans-Octaprenyl diphosphate + 5 Diphosphate (R09248, EC 2.5.1.90). Catalysed by octaprenyl-diphosphate synthase: ispB (NKF27_17925).
